Pathway: DNA replication - Vibrio cholerae O1 LMA3984-4
KEGG pathway vcl03030
Organism: Vibrio cholerae O1 LMA3984-4 (Prokaryotes > Bacteria > other Gammaproteobacteria > Vibrio)
Genes are placed on KEGG's reference pathway by orthology. The organism may not use every step.
Only part of this genome's gene assignments is listed here.
Class: Genetic Information Processing > Replication and repair

Genes:
* VCLMA_A0829: DNA ligase [K01972; EC 6.5.1.2]
* VCLMA_A0329: Replicative DNA helicase [K02314; EC 5.6.2.3]
* VCLMA_A0100: DNA polymerase I [K02335; EC 2.7.7.7]
* VCLMA_A1968: DNA polymerase III alpha subunit [K02337; EC 2.7.7.7]
* dnaN (VCLMA_A0011): DNA polymerase III beta subunit [K02338; EC 2.7.7.7]
* VCLMA_A2202: DNA polymerase III chi subunit [K02339; EC 2.7.7.7]
* VCLMA_A0814: DNA polymerase III delta subunit [K02340; EC 2.7.7.7]
* VCLMA_A1754: DNA polymerase III delta prime subunit [K02341; EC 2.7.7.7]
* VCLMA_A0263: DNA polymerase III epsilon subunit [K02342; EC 2.7.7.7]
* VCLMA_A1134: DNA polymerase III epsilon subunit [K02342; EC 2.7.7.7]
* VCLMA_A1957: DNA polymerase III epsilon subunit [K02342; EC 2.7.7.7]
* VCLMA_A0910: DNA polymerase III subunits gamma and tau [K02343; EC 2.7.7.7]
* VCLMA_A0577: DNA polymerase III psi subunit [K02344; EC 2.7.7.7]
* VCLMA_A1958: Ribonuclease HI [K03469; EC 3.1.26.4]
